Tyrosine metabolism in Desulfitobacterium dehalogenans ATCC 51507
Subsystem of KBase model GCF_000243155.2, a genome-scale metabolic model of Desulfitobacterium dehalogenans ATCC 51507. It holds 4 reactions and 3 genes.
The model file names no subsystems; reactions are grouped by the subsystem or pathway that their identifiers have in BiGG, VMH, KEGG or MetaCyc, so a group may be only a fragment of its pathway.

reaction | equation | compartment | EC | gene rule | PMID
3-Hydroxyphenylacetate,NADH:oxygen oxidoreductase (3-hydroxylating) | NADH + O2 + H+ + 3-Hydroxyphenylacetate => H2O + NAD + Homoprotocatechuate | cytosol | 1.14.13.3, 1.14.14.9 | DESDE_RS08630 | -
4-hydroxyphenylacetate,NADH:oxygen oxidoreductase (3-hydroxylating) | NADH + O2 + H+ + 4-Hydroxyphenylacetate => H2O + NAD + Homoprotocatechuate | cytosol | 1.14.13.3, 1.14.14.9 | DESDE_RS08630 | -
5-Oxopent-3-ene-1,2,5-tricarboxylate carboxy-lyase | H+ + 5-Carboxy-2-oxohept-3-enedioate => CO2 + 2-Hydroxyhepta-2,4-dienedioate | cytosol | 4.1.1.68 | DESDE_RS12260 and DESDE_RS01535 | -
rxn02885 | 2-Hydroxyhepta-2,4-dienedioate => 2-Oxohept-3-enedioate | cytosol | 5.3.2.M1, 5.3.3.- | DESDE_RS12260 and DESDE_RS01535 | -